AGORA2 Staphylococcus aureus M1126: genome-scale metabolic model of Staphylococcus aureus M1126 (version 2.01)
AGORA2 reconstructs the metabolism of human-associated microbes: drafts from KBase/ModelSEED refined with the DEMETER pipeline (Heinken et al. 2023, PMID 36658342).

The model has 1394 reactions, 1170 metabolites and 797 genes. Metabolites by compartment: cytosol 997, extracellular space 173.

Subsystems (reactions, genes):
- Exchange/demand reaction: 190, 112
- Transport, extracellular: 184, 147
- Glycerophospholipid metabolism: 160, 22
- Fatty acid synthesis: 124, 11
- Cell wall biosynthesis: 74, 33
- Nucleotide interconversion: 67, 30
- Valine, leucine, and isoleucine metabolism: 33, 26
- Glycolysis/gluconeogenesis: 33, 33
- Arginine and proline metabolism: 24, 26
- Ubiquinone and other terpenoid-quinone biosynthesis: 23, 6
- Folate metabolism: 23, 17
- Pyrimidine synthesis: 23, 14
- Pyruvate metabolism: 22, 27
- Glycine, serine, alanine, and threonine metabolism: 22, 22
- Citric acid cycle: 20, 20
- Methionine and cysteine metabolism: 20, 20
- Pentose phosphate pathway: 19, 18
- Peptide metabolism: 18, 3
- Histidine metabolism: 17, 14
- Vitamin B2 metabolism: 14, 13
- Aminosugar metabolism: 13, 16
- Reactions with no subsystem: 12, 15
- Vitamin B12 metabolism: 11, 3
- CoA synthesis: 11, 10
- Purine synthesis: 11, 2
- Phenylalanine metabolism: 11, 11
- Heme synthesis: 10, 10
- Pyrimidine catabolism: 10, 4
- NAD metabolism: 10, 8
- Galactose metabolism: 9, 6
- Tryptophan metabolism: 9, 14
- Fatty acid oxidation: 9, 8
- Purine catabolism: 9, 7
- Thiamine metabolism: 9, 9
- Lysine metabolism: 8, 8
- Alanine and aspartate metabolism: 8, 8
- Glutamate metabolism: 7, 10
- Terpenoid backbone biosynthesis: 7, 5
- Glutathione metabolism: 6, 4
- Urea cycle: 6, 7
- Cholesterol metabolism: 6, 5
- Fructose and mannose metabolism: 6, 6
- Glyoxylate and dicarboxylate metabolism: 6, 8
- Propanoate metabolism: 5, 7
- Butanoate metabolism: 5, 6
- Squalene and cholesterol synthesis: 5, 5
- Starch and sucrose metabolism: 5, 3
- Unassigned: 5, 4
- Beta-alanine metabolism: 4, 3
- Drug metabolism: 4, 3
- Nucleotide salvage pathway: 4, 4
- Biotin metabolism: 4, 5
- Pentose and glucuronate interconversions: 3, 3
- Tetrahydrobiopterin metabolism: 3, 2
- Naphthalene degradation: 3, 1
- Inositol phosphate metabolism: 3, 1
- Tyrosine metabolism: 3, 4
- ROS detoxification: 3, 8
- Polycyclic aromatic hydrocarbon degradation: 2, 1
- Vitamin B6 metabolism: 2, 3
- Aminobenzoate degradation: 2, 2
- Methane metabolism: 2, 2
- tRNA Charging: 2, 2
- Nitrogen metabolism: 2, 1
- Sulfur metabolism: 2, 4
- Benzoate degradation: 1, 1
- Miscellaneous: 1, 0
- Selenoamino acid metabolism: 1, 1
- Biosynthesis of siderophore group nonribosomal peptides: 1, 1
- Oxidative phosphorylation: 1, 1
- Lipoate metabolism: 1, 2
- Others: 1, 1